# Histidine metabolism - Campylobacter jejuni subsp. jejuni 00-2538
KEGG pathway cjeu00340
Organism: Campylobacter jejuni subsp. jejuni 00-2538 (Prokaryotes > Bacteria > Campylobacterota > Campylobacter)
Genes are placed on KEGG's reference pathway by orthology. The organism may not use every step.
Class: Metabolism > Amino acid metabolism

Histidine biosynthesis, PRPP => histidine (module M00026, complete in this genome)
(1) 5-Phospho-alpha-D-ribose 1-diphosphate <=> 1-(5-Phospho-D-ribosyl)-ATP. 1-(5-Phospho-D-ribosyl)-ATP + Diphosphate <=> ATP + 5-Phospho-alpha-D-ribose 1-diphosphate (R01071, EC 2.4.2.17). Catalysed by ATP phosphoribosyltransferase: hisG (N565_01619).
(2) 1-(5-Phospho-D-ribosyl)-ATP => Phosphoribosyl-AMP. 1-(5-Phospho-D-ribosyl)-ATP + H2O <=> Phosphoribosyl-AMP + Diphosphate (R04035, EC 3.6.1.31). Catalysed by phosphoribosyl-AMP cyclohydrolase / phosphoribosyl-ATP pyrophosphohydrolase: N565_01626.
(3) Phosphoribosyl-AMP => 5-(5-Phospho-D-ribosylaminoformimino)-1-(5-phosphoribosyl)-imidazole-4-carboxamide. Phosphoribosyl-AMP + H2O <=> 5-(5-Phospho-D-ribosylaminoformimino)-1-(5-phosphoribosyl)-imidazole-4-carboxamide (R04037, EC 3.5.4.19). Catalysed by phosphoribosyl-AMP cyclohydrolase / phosphoribosyl-ATP pyrophosphohydrolase: N565_01626.
(4) 5-(5-Phospho-D-ribosylaminoformimino)-1-(5-phosphoribosyl)-imidazole-4-carboxamide <=> N-(5'-Phospho-D-1'-ribulosylformimino)-5-amino-1-(5''-phospho-D-ribosyl)-4-imidazolecarboxamide (R04640, EC 5.3.1.16). Catalysed by phosphoribosylformimino-5-aminoimidazole carboxamide ribotide isomerase: N565_01623.
(5) N-(5'-Phospho-D-1'-ribulosylformimino)-5-amino-1-(5''-phospho-D-ribosyl)-4-imidazolecarboxamide => D-erythro-1-(Imidazol-4-yl)glycerol 3-phosphate. N-(5'-Phospho-D-1'-ribulosylformimino)-5-amino-1-(5''-phospho-D-ribosyl)-4-imidazolecarboxamide + L-Glutamine <=> D-erythro-1-(Imidazol-4-yl)glycerol 3-phosphate + 1-(5'-Phosphoribosyl)-5-amino-4-imidazolecarboxamide + L-Glutamate (R04558, EC 4.3.2.10). Catalysed by imidazole glycerol-phosphate synthase subunit HisF: N565_01625, N565_01371; imidazole glycerol-phosphate synthase subunit HisH: N565_01622, hisH (N565_01372).
(6) D-erythro-1-(Imidazol-4-yl)glycerol 3-phosphate => 3-(Imidazol-4-yl)-2-oxopropyl phosphate. D-erythro-1-(Imidazol-4-yl)glycerol 3-phosphate <=> 3-(Imidazol-4-yl)-2-oxopropyl phosphate + H2O (R03457, EC 4.2.1.19). Catalysed by imidazoleglycerol-phosphate dehydratase / histidinol-phosphatase: N565_01621.
(7) 3-(Imidazol-4-yl)-2-oxopropyl phosphate <=> L-Histidinol phosphate. L-Histidinol phosphate + 2-Oxoglutarate <=> 3-(Imidazol-4-yl)-2-oxopropyl phosphate + L-Glutamate (R03243, EC 2.6.1.9). Catalysed by histidinol-phosphate aminotransferase: N565_00352, N565_02460.
(8) L-Histidinol phosphate => L-Histidinol. L-Histidinol phosphate + H2O <=> L-Histidinol + Orthophosphate (R03013, EC 3.1.3.15). Catalysed by imidazoleglycerol-phosphate dehydratase / histidinol-phosphatase: N565_01621.
(9) L-Histidinol => L-Histidinal. L-Histidinol + NAD+ <=> L-Histidinal + NADH + H+ (R03012, EC 1.1.1.23). Catalysed by histidinol dehydrogenase: hisD (N565_01620).
(10) L-Histidinal => L-Histidine. L-Histidinal + H2O + NAD+ <=> L-Histidine + NADH + H+ (R01163, EC 1.1.1.23). Catalysed by histidinol dehydrogenase: hisD.

Modules complete in this genome
* Histidine biosynthesis, PRPP => histidine (M00026)
